AGORA2 Streptococcus agalactiae LMG 15081: Glycine, serine, alanine, and threonine metabolism
Organism: Streptococcus agalactiae LMG 15081
17 reactions and 17 genes.

1. O3-Acetyl-L-serine acetate-lyase (adding 3,4-dihydroxypyridin-1-yl) (ALSAR)
   3,4-Dihydroxypyridine + O-Acetyl-L-serine <=> 3-(3,4-Dihydroxypyridin-1-yl)-L-alanine + Acetate + 2 H+  (cytosol)
   Genes: SAG0081_RS114390 or WP_000262522.1

2. aspartate kinase, irreversible (ASPKi)
   L-aspartate + ATP => 4-Phospho-L-aspartate + ADP  (cytosol)
   Genes: 1105272.3.207.peg

3. aspartate-semialdehyde dehydrogenase (ASAD), EC 1.2.1.11
   L-Aspartate 4-semialdehyde + NADP+ + phosphate <=> 4-Phospho-L-aspartate + H+ + NADPH  (cytosol)
   Genes: 1105272.3.777_2.peg

4. choline dehydrogenase (CHOLD), EC 1.1.1.-, 1.1.1.1
   Choline + NAD+ => betaine aldehyde + H+ + NADH  (cytosol)
   Genes: QOR44_RS07990 [WP_001200719.1] or SAG0081_RS118755

5. glycine cleavage complex (GCCb), EC 2.1.2.10
   S-Aminomethyldihydrolipoylprotein + 5,6,7,8-Tetrahydrofolate => Dihydrolipolprotein + 5,10-Methylenetetrahydrofolate + Ammonium  (cytosol)
   Genes: SAG0081_RS118630 or WP_000686116.1

6. Glycine Hydroxymethyltransferase, Reversible (GHMT2r), EC 2.1.2.1
   L-serine + 5,6,7,8-Tetrahydrofolate <=> Glycine + H2O + 5,10-Methylenetetrahydrofolate  (cytosol)
   Genes: 1105272.3.797.peg

7. Threonine Aldolase (THRAr), EC 4.1.2.5
   L-threonine <=> Acetaldehyde + Glycine  (cytosol)
   Genes: 1105272.3.2024.peg

8. glycerate dehydrogenase (GLYD), EC 1.1.1.29
   H+ + 3-hydroxypyruvate + NADH <=> D-glycerate + NAD+  (cytosol)
   Genes: SAG0081_RS110925 or SAG0081_RS110925 or SAG0081_RS110925

9. Glycerate dehydrogenase (NADP) (GLYDy), EC 1.1.1.79, 1.1.1.81
   H+ + 3-hydroxypyruvate + NADPH <=> D-glycerate + NADP+  (cytosol)
   Genes: SAG0081_RS110925 or SAG0081_RS110925

10. homoserine dehydrogenase (NADH) (HSDx), EC 1.1.1.3
   L-homoserine + NAD+ <=> L-Aspartate 4-semialdehyde + H+ + NADH  (cytosol)
   Genes: 1105272.3.1297.peg

11. homoserine dehydrogenase (NADPH) (HSDy), EC 1.1.1.3
   L-homoserine + NADP+ <=> L-Aspartate 4-semialdehyde + H+ + NADPH  (cytosol)
   Genes: 1105272.3.1297.peg

12. homoserine kinase (HSK), EC 2.7.1.39
   ATP + L-homoserine => ADP + H+ + O-phosphonato-L-homoserine(2-)  (cytosol)
   Genes: 1105272.3.1298_6.peg

13. Threonine Synthase (THRS), EC 4.2.3.1
   H2O + O-phosphonato-L-homoserine(2-) => phosphate + L-threonine  (cytosol)
   Genes: 1105272.3.339.peg

14. L-Threonine Deaminase (THRD_L), EC 4.3.1.19
   L-threonine => 2-Oxobutanoate + Ammonium  (cytosol)

15. 3-Phospho-D-glycerateNAD+ 2-oxidoreductase (PGCDr), EC 1.1.1.95
   3-Phospho-D-glycerate + NAD+ <=> 3-phosphonatooxypyruvate(3-) + H+ + NADH  (cytosol)
   Genes: 1105272.3.1654.peg

16. Phosphoserine Transaminase (PSERT), EC 2.6.1.52
   3-phosphonatooxypyruvate(3-) + L-glutamate => 2-Oxoglutarate + O-Phospho-L-serine  (cytosol)
   Genes: 1105272.3.1656_2.peg

17. Phosphoserine Phosphatase (L-Serine) (PSP_L), EC 3.1.3.3
   H2O + O-Phospho-L-serine => phosphate + L-serine  (cytosol)
   Genes: 1105272.3.387_4.peg